One subsystem of R_intestinalis_L182 (cumbof/muODE), a genome-scale metabolic model of an organism or community that the file does not name: 6 reactions and 2 genes.

1. Acetate:CoA ligase (AMP-forming), EC 6.2.1.1
   ATP + CoA + Acetate → PPi + H+ + AMP + Acetyl-CoA  (cytosol)

2. 7-methyl-3-oxo-6-octenoyl-CoA:acetyl-CoA C-acyltransferase, EC 2.3.1.16, 2.3.1.9
   CoA + 7-Methyl-3-oxo-6-octenoyl-CoA ⇌ Acetyl-CoA + 5-Methylhex-4-enoyl-CoA  (cytosol)
   Genes: LR027880_1_613

3. 3-methylcrotonyl-CoA:acetyl-CoA C-acyltransferase, EC 2.3.1.16, 2.3.1.9
   CoA + 5-Methyl-3-oxo-4-hexenoyl-CoA ⇌ H+ + Acetyl-CoA + Dimethylacryloyl-CoA  (cytosol)
   Genes: LR027880_1_613

4. ATP:acetate adenylyltransferase, EC 6.2.1.1
   ATP + Acetate → PPi + Acetyl adenylate  (cytosol)

5. acetyl adenylate:CoA acetyltransferase, EC 6.2.1.1
   CoA + Acetyl adenylate → H+ + AMP + Acetyl-CoA  (cytosol)

6. 3-hydroxy-5-methylhex-4-enoyl-CoA hydro-lyase, EC 4.2.1.17
   H2O + (2E)-5-Methylhexa-2,4-dienoyl-CoA ⇌ 3-Hydroxy-5-methylhex-4-enoyl-CoA  (cytosol)
   Genes: LR027880_1_3159

Genes: LR027880_1_613, LR027880_1_3159

Subsystem: cis-genanyl-CoA degradation